CoA synthesis in Streptococcus pneumoniae GA47751
Subsystem of AGORA2 Streptococcus pneumoniae GA47751, a genome-scale metabolic model of Streptococcus pneumoniae GA47751, version 2.01. It holds 9 reactions and 8 genes.

1. acyl-carrier protein synthase, EC 2.7.8.7
   apoprotein + CoA -> acyl carrier protein + H+ + adenosine 3,5-bismonophosphate(4-)  (cytosol)
   Genes: SPAR104_RS11525

2. 2 dehydropantoate 2 reductase, EC 1.1.1.169
   2-Dehydropantoate + H+ + NADPH <-> NADP+ + (R)-Pantoate  (cytosol)
   Genes: SPAR104_RS05115

3. Pantothenate Kinase, EC 2.7.1.33
   ATP + (R)-Pantothenate -> D-4-Phosphopantothenate + ADP + H+  (cytosol)
   Genes: 760845.3.733_7.peg

4. Phosphopantothenate-Cysteine Ligase, EC 6.3.2.-, 6.3.2.5
   D-4-Phosphopantothenate + ATP + L-cysteine -> N-((R)-4-Phosphopantothenoyl)-L-cysteine + AMP + H+ + Diphosphate  (cytosol)
   Genes: SPAR104_RS09340

5. Phosphopantothenoylcysteine Decarboxylase, EC 4.1.1.36
   N-((R)-4-Phosphopantothenoyl)-L-cysteine + H+ -> CO2 + Pantetheine 4-phosphate  (cytosol)
   Genes: 760845.3.1258.peg

6. Phosphopantetheine Adenylyltransferase (Ec 2.7.7.3)
   ATP + H+ + Pantetheine 4-phosphate -> Dephospho-CoA + Diphosphate  (cytosol)
   Genes: 760845.3.1977_15.peg

7. Dephospho Coenzyme A Kinase, EC 2.7.1.24
   ATP + Dephospho-CoA -> ADP + CoA + H+  (cytosol)
   Genes: 760845.3.998_12.peg

8. ATP:Pantothenate 4-Phosphotransferase, EC 2.7.1.33
   ATP + pantetheine <-> ADP + H+ + Pantetheine 4-phosphate  (cytosol)
   Genes: 760845.3.733_7.peg

9. (R)-4-Phosphopantothenate:L-Cysteine Ligase Ec:6.3.2.5
   D-4-Phosphopantothenate + CTP + L-cysteine -> N-((R)-4-Phosphopantothenoyl)-L-cysteine + CMP + H+ + Diphosphate  (cytosol)
   Genes: 760845.3.1257.peg